D-Alanine metabolism in Streptococcus pyogenes NZ131
Subsystem of 471876.6 (emmamglass/Bacterial_Pathogens_GENRE_Database), a genome-scale metabolic model of Streptococcus pyogenes NZ131. It holds 3 reactions and 4 genes.
The model file names no subsystems; reactions are grouped by the subsystem or pathway that their identifiers have in BiGG, VMH, KEGG or MetaCyc, so a group may be only a fragment of its pathway.
The model names genes by KEGG entries, such as spg:SpyM3_1563. These are probably homologs, not this organism's own genes.

1. ALAR (rxn38030_c), EC 5.1.1.1
   L-Alanine <-> D-Alanine  (cytosol)
   Genes: spg:SpyM3_1563

2. D-Alanine:poly(ribitol phosphate) ligase (AMP-forming) (rxn06227_c), EC 6.1.1.13
   D-Alanine + (Ribitol phosphate)n + ATP <-> O-D-Alanyl-poly(ribitol phosphate) + PPi + AMP + H+  (cytosol)
   Genes: spy:SPy_1310 or soz:Spy49_1037c

3. ALAALAr (rxn38070_c), EC 6.3.2.4
   ATP + 2 D-Alanine -> ADP + Phosphate + H+ + Ala-Ala  (cytosol)
   Genes: spy:SPy_1421

Genes: spy:SPy_1310, soz:Spy49_1037c, spg:SpyM3_1563, spy:SPy_1421